A KEGG organism pathway
Organism: Pseudomonas azerbaijanorientalis (Prokaryotes > Bacteria > other Gammaproteobacteria > Pseudomonas) (part 3 of 3)
The steps and any description are KEGG's general ones. This genome's genes are matched to them by orthology.

[Further reactions]
sn-Glycerol 3-phosphate <=> Glycerone phosphate. sn-Glycerol 3-phosphate + NAD+ <=> Glycerone phosphate + NADH + H+ (R00842, EC 1.1.1.94). Catalysed by glycerol-3-phosphate dehydrogenase (NAD(P)+): KSS91_22055.
sn-Glycerol 3-phosphate <=> Glycerone phosphate. sn-Glycerol 3-phosphate + NADP+ <=> Glycerone phosphate + NADPH + H+ (R00844, EC 1.1.1.94). Catalysed by glycerol-3-phosphate dehydrogenase (NAD(P)+): KSS91_22055.
sn-Glycerol 3-phosphate <=> Glycerone phosphate. sn-Glycerol 3-phosphate + FAD <=> Glycerone phosphate + FADH2 (R00848, EC 1.1.5.3). Catalysed by glycerol-3-phosphate dehydrogenase: KSS91_04070, glpD (KSS91_23595).
sn-Glycerol 3-phosphate <=> 1-Acyl-sn-glycerol 3-phosphate. sn-Glycerol 3-phosphate + Acyl-CoA <=> 1-Acyl-sn-glycerol 3-phosphate + CoA (R00851, EC 2.3.1.15). Catalysed by glycerol-3-phosphate O-acyltransferase: plsB (KSS91_06225).
sn-Glycerol 3-phosphate <=> 1-Acyl-sn-glycerol 3-phosphate. Acyl phosphate + sn-Glycerol 3-phosphate <=> 1-Acyl-sn-glycerol 3-phosphate + Orthophosphate (R12241, EC 2.3.1.275). Catalysed by acyl phosphate:glycerol-3-phosphate acyltransferase: plsY (KSS91_26300).
D-Ribulose 5-phosphate <=> D-Xylulose 5-phosphate (R01529, EC 5.1.3.1). Catalysed by ribulose-phosphate 3-epimerase: rpe (KSS91_26175).
2-Polyprenyl-6-methoxyphenol <=> 2-Polyprenyl-6-methoxy-1,4-benzoquinone. 2-Polyprenyl-6-methoxyphenol + Oxygen <=> 2-Polyprenyl-6-methoxy-1,4-benzoquinone + H2O (R08773, EC 1.14.13.-). Catalysed by 2-octaprenyl-6-methoxyphenol hydroxylase: ubiH.
2-Polyprenyl-6-methoxy-1,4-benzoquinone <=> 2-Polyprenyl-3-methyl-6-methoxy-1,4-benzoquinone. 2-Polyprenyl-6-methoxy-1,4-benzoquinone + S-Adenosyl-L-methionine <=> 2-Polyprenyl-3-methyl-6-methoxy-1,4-benzoquinone + S-Adenosyl-L-homocysteine (R08774). Catalysed by demethylmenaquinone methyltransferase / 2-methoxy-6-polyprenyl-1,4-benzoquinol methylase: ubiE.
2-Polyprenyl-3-methyl-6-methoxy-1,4-benzoquinone <=> 2-Polyprenyl-3-methyl-5-hydroxy-6-methoxy-1,4-benzoquinone. 2-Polyprenyl-3-methyl-6-methoxy-1,4-benzoquinone + Reduced acceptor + Oxygen <=> 2-Polyprenyl-3-methyl-5-hydroxy-6-methoxy-1,4-benzoquinone + Acceptor + H2O (R08775, EC 1.14.13.-). Catalysed by 3-demethoxyubiquinol 3-hydroxylase: coq7.
D-Fructose 1,6-bisphosphate <=> Glycerone phosphate + D-Glyceraldehyde 3-phosphate (R01068, EC 4.1.2.13). Catalysed by fructose-bisphosphate aldolase, class II: fba (KSS91_26850).
D-Glyceraldehyde 3-phosphate <=> Glycerone phosphate (R01015, EC 5.3.1.1). Catalysed by triosephosphate isomerase (TIM): tpiA (KSS91_04335).
D-Glyceraldehyde 3-phosphate <=> 3-Phospho-D-glyceroyl phosphate. D-Glyceraldehyde 3-phosphate + Orthophosphate + NAD+ <=> 3-Phospho-D-glyceroyl phosphate + NADH + H+ (R01061, EC 1.2.1.12). Catalysed by glyceraldehyde 3-phosphate dehydrogenase (phosphorylating): KSS91_09250, gap (KSS91_22830).
D-Glyceraldehyde 3-phosphate + D-Fructose 6-phosphate <=> D-Erythrose 4-phosphate + D-Xylulose 5-phosphate. D-Fructose 6-phosphate + D-Glyceraldehyde 3-phosphate <=> D-Erythrose 4-phosphate + D-Xylulose 5-phosphate (R01067, EC 2.2.1.1). Catalysed by transketolase: KSS91_14605, KSS91_14610, tkt (KSS91_26875).
D-Glyceraldehyde 3-phosphate + Sedoheptulose 7-phosphate <=> D-Xylulose 5-phosphate + D-Ribose 5-phosphate. Sedoheptulose 7-phosphate + D-Glyceraldehyde 3-phosphate <=> D-Ribose 5-phosphate + D-Xylulose 5-phosphate (R01641, EC 2.2.1.1). Catalysed by transketolase: KSS91_14605, KSS91_14610, tkt.
D-Ribose 5-phosphate <=> 5-Phospho-alpha-D-ribose 1-diphosphate. ATP + D-Ribose 5-phosphate <=> AMP + 5-Phospho-alpha-D-ribose 1-diphosphate (R01049, EC 2.7.6.1). Catalysed by ribose-phosphate pyrophosphokinase: KSS91_24395.
D-Ribose 5-phosphate <=> D-Ribulose 5-phosphate (R01056, EC 5.3.1.6). Catalysed by ribose 5-phosphate isomerase A: rpiA (KSS91_27450).
D-Glyceraldehyde 3-phosphate + Sedoheptulose 7-phosphate <=> D-Erythrose 4-phosphate + D-Fructose 6-phosphate. Sedoheptulose 7-phosphate + D-Glyceraldehyde 3-phosphate <=> D-Erythrose 4-phosphate + D-Fructose 6-phosphate (R08575, EC 2.2.1.2). Catalysed by transaldolase: tal (KSS91_09335).
D-Fructose 6-phosphate <=> D-Fructose 1,6-bisphosphate. D-Fructose 1,6-bisphosphate + H2O <=> D-Fructose 6-phosphate + Orthophosphate (R00762, EC 3.1.3.11). Catalysed by fructose-1,6-bisphosphatase I: KSS91_02265.
L-2-Aminoadipate <=> 2-Oxoadipate. L-2-Aminoadipate + 2-Oxoglutarate <=> 2-Oxoadipate + L-Glutamate (R01939, EC 2.6.1.39). Catalysed by 2-aminoadipate transaminase: KSS91_20115.
2-Oxoadipate <=> Glutaryl-CoA. 2-Oxoadipate + CoA + NAD+ <=> Glutaryl-CoA + CO2 + NADH + H+ (R01933, EC 1.2.1.-). Catalysed by dihydrolipoyl dehydrogenase: lpdA; 2-oxoglutarate dehydrogenase E2 component (dihydrolipoamide succinyltransferase): odhB.
Glutaryl-CoA <=> Crotonoyl-CoA. Glutaryl-CoA + Electron-transferring flavoprotein <=> Crotonoyl-CoA + Reduced electron-transferring flavoprotein + CO2 (R02488, EC 1.3.8.6). Catalysed by glutaryl-CoA dehydrogenase: KSS91_01235.
Indole <=> L-Tryptophan. L-Serine + Indole <=> L-Tryptophan + H2O (R00674, EC 4.2.1.20). Catalysed by tryptophan synthase alpha chain: trpA; tryptophan synthase beta chain: trpB.
S-Adenosyl-L-methionine <=> S-Adenosylmethioninamine. S-Adenosyl-L-methionine + H+ <=> S-Adenosylmethioninamine + CO2 (R00178, EC 4.1.1.50). Catalysed by S-adenosylmethionine decarboxylase: speD (KSS91_26125).
Shikimate <=> 3-Dehydroshikimate. Shikimate + PQQ <=> 3-Dehydroshikimate + PQQH2 (R02415, EC 1.1.5.8). Catalysed by quinate dehydrogenase (quinone): KSS91_26365.
Urea <=> Urea-1-carboxylate. ATP + Urea + HCO3- <=> ADP + Orthophosphate + Urea-1-carboxylate (R00774, EC 6.3.4.6). Catalysed by urea/guanidine carboxylase: uca (KSS91_07175).
Urea-1-carboxylate <=> CO2. Urea-1-carboxylate + H2O <=> 2 CO2 + 2 Ammonia (R00005, EC 3.5.1.54). Catalysed by allophanate hydrolase: atzF (KSS91_07170).
L-Arginine <=> L-Citrulline. L-Arginine + H2O <=> L-Citrulline + Ammonia (R00552, EC 3.5.3.6). Catalysed by arginine deiminase: arcA (KSS91_22890).
L-Arginine <=> Agmatine. L-Arginine <=> Agmatine + CO2 (R00566, EC 4.1.1.19). Catalysed by arginine decarboxylase: KSS91_11105, KSS91_16085; arginine decarboxylase: speA (KSS91_03675).
Agmatine <=> Putrescine. Agmatine + H2O <=> Putrescine + Urea (R01157, EC 3.5.3.11). Catalysed by agmatinase: speB (KSS91_13560), speB (KSS91_18285).
Agmatine <=> N-Carbamoylputrescine. Agmatine + H2O <=> N-Carbamoylputrescine + Ammonia (R01416, EC 3.5.3.12). Catalysed by agmatine deiminase: aguA (KSS91_01930), aguA (KSS91_16245).
Prephenate <=> 3-(4-Hydroxyphenyl)pyruvate. Prephenate + NAD+ <=> 3-(4-Hydroxyphenyl)pyruvate + CO2 + NADH + H+ (R01728, EC 1.3.1.12). Catalysed by cyclohexadieny/prephenate dehydrogenase / 3-phosphoshikimate 1-carboxyvinyltransferase: KSS91_07720.
Isocitrate <=> Oxalosuccinate. Isocitrate + NADP+ <=> Oxalosuccinate + NADPH + H+ (R01899, EC 1.1.1.42). Catalysed by isocitrate dehydrogenase: icd (KSS91_18510), KSS91_18515.
Oxalosuccinate <=> 2-Oxoglutarate. Oxalosuccinate <=> 2-Oxoglutarate + CO2 (R00268, EC 1.1.1.42). Catalysed by isocitrate dehydrogenase: icd, KSS91_18515.
(S)-Malate <=> Oxaloacetate. (S)-Malate + Quinone <=> Oxaloacetate + Hydroquinone (R00361, EC 1.1.5.4). Catalysed by malate dehydrogenase (quinone): mqo (KSS91_11245), mqo (KSS91_24265).
(S)-Malate <=> Fumarate. (S)-Malate <=> Fumarate + H2O (R01082, EC 4.2.1.2). Catalysed by fumarate hydratase, class I: KSS91_23215; fumarate hydratase, class II: KSS91_07625.
D-Glucose 1-phosphate <=> alpha-D-Glucose 6-phosphate (R00959, EC 5.4.2.2). Catalysed by phosphoglucomutase: pgm (KSS91_14000); phosphomannomutase / phosphoglucomutase: KSS91_00120.
alpha-D-Glucose 6-phosphate <=> beta-D-Glucose 6-phosphate (R02739, EC 5.1.3.15, 5.3.1.9). Catalysed by glucose-6-phosphate 1-epimerase: KSS91_00310; glucose-6-phosphate isomerase: pgi (KSS91_24680).
beta-D-Glucose 6-phosphate <=> D-Glucono-1,5-lactone 6-phosphate. beta-D-Glucose 6-phosphate + NADP+ <=> D-Glucono-1,5-lactone 6-phosphate + NADPH + H+ (R02736, EC 1.1.1.363, 1.1.1.49). Catalysed by glucose-6-phosphate 1-dehydrogenase: zwf (KSS91_13610), zwf (KSS91_22765).
D-Glucono-1,5-lactone 6-phosphate <=> 6-Phospho-D-gluconate. D-Glucono-1,5-lactone 6-phosphate + H2O <=> 6-Phospho-D-gluconate (R02035, EC 3.1.1.31). Catalysed by 6-phosphogluconolactonase: pgl (KSS91_22760); 6-phosphogluconolactonase: KSS91_15980.
6-Phospho-D-gluconate <=> D-Ribulose 5-phosphate. 6-Phospho-D-gluconate + NADP+ <=> D-Ribulose 5-phosphate + CO2 + NADPH + H+ (R01528, EC 1.1.1.44). Catalysed by 6-phosphogluconate dehydrogenase: gnd (KSS91_13605).
6-Phospho-D-gluconate <=> D-Ribulose 5-phosphate. 6-Phospho-D-gluconate + NAD+ <=> D-Ribulose 5-phosphate + CO2 + NADH + H+ (R10221, EC 1.1.1.343). Catalysed by 6-phosphogluconate dehydrogenase: gnd.
beta-D-Glucose 6-phosphate <=> D-Glucono-1,5-lactone 6-phosphate. beta-D-Glucose 6-phosphate + NAD+ <=> D-Glucono-1,5-lactone 6-phosphate + NADH + H+ (R10907, EC 1.1.1.363). Catalysed by glucose-6-phosphate 1-dehydrogenase: zwf.
alpha-D-Glucose 6-phosphate <=> beta-D-Fructose 6-phosphate (R02740, EC 5.3.1.9). Catalysed by glucose-6-phosphate isomerase: pgi.
alpha-D-Glucose 6-phosphate <=> D-Fructose 6-phosphate (R13199, EC 5.3.1.9). Catalysed by glucose-6-phosphate isomerase: pgi.
D-Glucose 1-phosphate <=> D-Glucose 6-phosphate (R08639, EC 5.4.2.2). Catalysed by phosphoglucomutase: pgm; phosphomannomutase / phosphoglucomutase: KSS91_00120.
D-Glucose 6-phosphate <=> D-Glucose. ATP + D-Glucose <=> ADP + D-Glucose 6-phosphate (R00299, EC 2.7.1.2). Catalysed by glucokinase: KSS91_22820.
D-Gluconic acid <=> 6-Phospho-D-gluconate. ATP + D-Gluconic acid <=> ADP + 6-Phospho-D-gluconate (R01737, EC 2.7.1.12). Catalysed by gluconokinase: KSS91_22650.
D-Glucose <=> D-Glucono-1,5-lactone. D-Glucose + Ubiquinone <=> D-Glucono-1,5-lactone + Ubiquinol (R06620, EC 1.1.5.2). Catalysed by quinoprotein glucose dehydrogenase: KSS91_05790.
D-Glucose 6-phosphate <=> D-Fructose 6-phosphate (R00771, EC 5.3.1.9). Catalysed by glucose-6-phosphate isomerase: pgi.
1D-myo-Inositol 3-phosphate <=> myo-Inositol. 1D-myo-Inositol 3-phosphate + H2O <=> myo-Inositol + Orthophosphate (R01187, EC 3.1.3.25). Catalysed by myo-inositol-1(or 4)-monophosphatase: KSS91_05470.
Starch <=> D-Glucose 1-phosphate. Starch + Orthophosphate <=> Amylose + D-Glucose 1-phosphate (R02111, EC 2.4.1.1). Catalysed by glycogen phosphorylase: KSS91_02250; 4-alpha-glucanotransferase: malQ (KSS91_15635).
Starch <=> Maltose + Dextrin. Starch <=> Dextrin + Maltose (R02112, EC 3.2.1.1). Catalysed by maltose alpha-D-glucosyltransferase / alpha-amylase: treS (KSS91_15680).
Maltodextrin <=> Maltose. Maltodextrin + H2O <=> Maltose (R11262, EC 3.2.1.1). Catalysed by maltose alpha-D-glucosyltransferase / alpha-amylase: treS.
L-Homoserine <=> O-Succinyl-L-homoserine. Succinyl-CoA + L-Homoserine <=> CoA + O-Succinyl-L-homoserine (R01777, EC 2.3.1.46). Catalysed by homoserine O-acetyltransferase/O-succinyltransferase: KSS91_27155.
O-Succinyl-L-homoserine <=> Succinate + L-Cystathionine. O-Succinyl-L-homoserine + L-Cysteine <=> L-Cystathionine + Succinate (R03260, EC 2.5.1.48). Catalysed by cystathionine gamma-synthase: KSS91_14925.
Succinate <=> Succinyl-CoA. ATP + Succinate + CoA <=> ADP + Orthophosphate + Succinyl-CoA (R00405, EC 6.2.1.5). Catalysed by succinyl-CoA synthetase alpha subunit: sucD (KSS91_20570); succinyl-CoA synthetase beta subunit: sucC (KSS91_20575).
Succinate <=> Fumarate. Quinone + Succinate <=> Hydroquinone + Fumarate (R02164, EC 1.3.5.1). Catalysed by succinate dehydrogenase flavoprotein subunit: sdhA (KSS91_20600); succinate dehydrogenase iron-sulfur subunit: KSS91_20595; succinate dehydrogenase cytochrome b subunit: sdhC (KSS91_20610); succinate dehydrogenase membrane anchor subunit: sdhD (KSS91_20605).
Succinate <=> Succinyl-CoA. Succinyl-CoA + Acetate <=> Acetyl-CoA + Succinate (R10343, EC 2.8.3.18). Catalysed by succinyl-CoA:acetate CoA-transferase: KSS91_01210.
L-Threonine <=> Glycine. L-Threonine <=> Glycine + Acetaldehyde (R00751, EC 4.1.2.48). Catalysed by threonine aldolase: KSS91_12285, ltaE (KSS91_22390), KSS91_26630.
L-Threonine <=> 2-Oxobutanoate. L-Threonine <=> 2-Oxobutanoate + Ammonia (R00996, EC 4.3.1.19). Catalysed by threonine dehydratase: ilvA, KSS91_15220; L-serine/L-threonine ammonia-lyase: KSS91_18005.
beta-Citronellol <=> (R)-(+)-Citronellal. beta-Citronellol + NAD+ <=> (R)-(+)-Citronellal + NADH + H+ (R10125, EC 1.1.1.-). Catalysed by citronellol/citronellal dehydrogenase: KSS91_08315; citronellol/citronellal dehydrogenase: KSS91_26640.
Penicillin <=> 6-Aminopenicillanate. Penicillin + H2O <=> Carboxylate + 6-Aminopenicillanate (R02170, EC 3.5.1.11). Catalysed by penicillin G amidase: KSS91_27515.
Fe-coproporphyrin III <=> Coproporphyrin III. Fe-coproporphyrin III + 2 H+ <=> Coproporphyrin III + Fe2+ (R11329, EC 4.99.1.9). Catalysed by protoporphyrin/coproporphyrin ferrochelatase: hemH.
Aminofructose 6-phosphate <=> Iminoerythrose 4-phosphate. Aminofructose 6-phosphate + D-Ribose 5-phosphate <=> Iminoerythrose 4-phosphate + Sedoheptulose 7-phosphate (R06590, EC 2.2.1.1). Catalysed by transketolase: KSS91_14605, KSS91_14610, tkt.
AMP <=> ADP. ATP + AMP <=> 2 ADP (R00127, EC 2.7.4.3). Catalysed by adenylate kinase: adk (KSS91_06155).
IMP <=> 1-(5'-Phosphoribosyl)-5-formamido-4-imidazolecarboxamide. IMP + H2O <=> 1-(5'-Phosphoribosyl)-5-formamido-4-imidazolecarboxamide (R01127, EC 3.5.4.10). Catalysed by phosphoribosylaminoimidazolecarboxamide formyltransferase / IMP cyclohydrolase: purH (KSS91_03605).
IMP <=> Xanthosine 5'-phosphate. IMP + NAD+ + H2O <=> Xanthosine 5'-phosphate + NADH + H+ (R01130, EC 1.1.1.205). Catalysed by IMP dehydrogenase: guaB (KSS91_05740).
Xanthosine 5'-phosphate <=> Xanthine. Xanthosine 5'-phosphate + Diphosphate <=> Xanthine + 5-Phospho-alpha-D-ribose 1-diphosphate (R02142, EC 2.4.2.22, 2.4.2.8). Catalysed by hypoxanthine phosphoribosyltransferase: KSS91_24285; xanthine phosphoribosyltransferase: KSS91_00010.
Xanthosine 5'-phosphate <=> Xanthosine. Xanthosine 5'-phosphate + H2O <=> Xanthosine + Orthophosphate (R02719, EC 3.1.3.5). Catalysed by 5'-nucleotidase: KSS91_08025; 5'/3'-nucleotidase: surE (KSS91_06445), KSS91_19240.
Xanthosine <=> Xanthine. Xanthosine + Orthophosphate <=> Xanthine + alpha-D-Ribose 1-phosphate (R02297, EC 2.4.2.1). Catalysed by purine/pyrimidine-nucleoside phosphorylase: KSS91_08285.
L-Asparagine <=> L-Aspartate. L-Asparagine + H2O <=> L-Aspartate + Ammonia (R00485, EC 3.5.1.1, 3.5.1.38). Catalysed by L-asparaginase: KSS91_00350; glutamin-(asparagin-)ase: KSS91_09885.
Sulfate <=> Adenylyl sulfate. ATP + Sulfate <=> Diphosphate + Adenylyl sulfate (R00529, EC 2.7.7.4). Catalysed by bifunctional enzyme CysN/CysC: cysN (KSS91_04825); sulfate adenylyltransferase subunit 2: cysD (KSS91_04820).
L-Asparagine <=> L-Aspartate. ATP + L-Aspartate + L-Glutamine + H2O <=> AMP + Diphosphate + L-Asparagine + L-Glutamate (R00578, EC 6.3.5.4). Catalysed by asparagine synthase (glutamine-hydrolysing): KSS91_07600, asnB (KSS91_07770).
N-Acetylornithine <=> L-Ornithine. N-Acetylornithine + H2O <=> Acetate + L-Ornithine (R00669, EC 3.5.1.16). Catalysed by acetylornithine deacetylase: argE (KSS91_17445), argE (KSS91_27635).
Ethanol <=> Acetaldehyde. Ethanol + NADP+ <=> Acetaldehyde + NADPH + H+ (R00746, EC 1.1.1.2). Catalysed by alcohol/geraniol dehydrogenase (NADP+): KSS91_16830.
Ethanol <=> Acetaldehyde. Ethanol + NAD+ <=> Acetaldehyde + NADH + H+ (R00754, EC 1.1.1.1). Catalysed by S-(hydroxymethyl)glutathione dehydrogenase / alcohol dehydrogenase: KSS91_06425, KSS91_11370; alcohol / (R,R)-butanediol / aldehyde dehydrogenase: KSS91_12330.
5-Phosphoribosylamine <=> 5-Phospho-alpha-D-ribose 1-diphosphate. 5-Phosphoribosylamine + Diphosphate + L-Glutamate <=> L-Glutamine + 5-Phospho-alpha-D-ribose 1-diphosphate + H2O (R01072, EC 2.4.2.14). Catalysed by amidophosphoribosyltransferase: purF (KSS91_09710).
L-Leucine <=> 4-Methyl-2-oxopentanoate. L-Leucine + H2O + NAD+ <=> 4-Methyl-2-oxopentanoate + Ammonia + NADH + H+ (R01088, EC 1.4.1.9). Catalysed by leucine dehydrogenase: KSS91_04990.
L-Leucine <=> 4-Methyl-2-oxopentanoate. L-Leucine + 2-Oxoglutarate <=> 4-Methyl-2-oxopentanoate + L-Glutamate (R01090, EC 2.6.1.42). Catalysed by branched-chain amino acid aminotransferase: KSS91_05175, KSS91_16540.
Butanoyl-CoA <=> Crotonoyl-CoA. Butanoyl-CoA + FAD <=> FADH2 + Crotonoyl-CoA (R01175, EC 1.3.8.1, 1.3.8.7). Catalysed by butyryl-CoA dehydrogenase: KSS91_13530; acyl-CoA dehydrogenase: KSS91_09025, KSS91_11290, KSS91_11340, KSS91_15440, KSS91_18735.
alpha-D-Glucose <=> beta-D-Glucose (R01602, EC 5.1.3.3). Catalysed by aldose 1-epimerase: KSS91_16375.
beta-D-Glucose <=> beta-D-Glucose 6-phosphate. ATP + beta-D-Glucose <=> ADP + beta-D-Glucose 6-phosphate (R01600, EC 2.7.1.2). Catalysed by glucokinase: KSS91_22820.
Apo-[acyl-carrier protein] <=> Acyl-carrier protein. CoA + Apo-[acyl-carrier protein] <=> Adenosine 3',5'-bisphosphate + Acyl-carrier protein (R01625, EC 2.7.8.7). Catalysed by enterobactin synthetase component D / holo-[acyl-carrier protein] synthase: KSS91_22230.
alpha-D-Glucose <=> alpha-D-Glucose 6-phosphate. ATP + alpha-D-Glucose <=> ADP + alpha-D-Glucose 6-phosphate (R01786, EC 2.7.1.2). Catalysed by glucokinase: KSS91_22820.
(S)-3-Hydroxybutanoyl-CoA <=> Acetoacetyl-CoA. (S)-3-Hydroxybutanoyl-CoA + NAD+ <=> Acetoacetyl-CoA + NADH + H+ (R01975, EC 1.1.1.35). Catalysed by 3-hydroxyacyl-CoA dehydrogenase / enoyl-CoA hydratase / 3-hydroxybutyryl-CoA epimerase: KSS91_19980; 3-hydroxyacyl-CoA dehydrogenase / enoyl-CoA hydratase / 3-hydroxybutyryl-CoA epimerase / enoyl-CoA isomerase: fadB (KSS91_09180).
N-Acetylornithine <=> N-Acetyl-L-glutamate 5-semialdehyde. N-Acetylornithine + 2-Oxoglutarate <=> N-Acetyl-L-glutamate 5-semialdehyde + L-Glutamate (R02283, EC 2.6.1.11). Catalysed by acetylornithine/N-succinyldiaminopimelate aminotransferase: KSS91_05275, KSS91_26425.
Prunasin <=> Mandelonitrile. Prunasin + H2O <=> Mandelonitrile + D-Glucose (R02558, EC 3.2.1.21). Catalysed by beta-glucosidase: bglX.
(R,R)-Butane-2,3-diol <=> (R)-Acetoin. (R,R)-Butane-2,3-diol + NAD+ <=> (R)-Acetoin + NADH + H+ (R02946, EC 1.1.1.4). Catalysed by alcohol / (R,R)-butanediol / aldehyde dehydrogenase: KSS91_12330.
Prunasin <=> Amygdalin. Prunasin + D-Glucose <=> Amygdalin + H2O (R02985, EC 3.2.1.21). Catalysed by beta-glucosidase: bglX.
(S)-3-Hydroxybutanoyl-CoA <=> Crotonoyl-CoA. (S)-3-Hydroxybutanoyl-CoA <=> Crotonoyl-CoA + H2O (R03026, EC 4.2.1.17). Catalysed by enoyl-CoA hydratase: KSS91_13535; 3-hydroxyacyl-CoA dehydrogenase / enoyl-CoA hydratase / 3-hydroxybutyryl-CoA epimerase: KSS91_19980; 3-hydroxyacyl-CoA dehydrogenase / enoyl-CoA hydratase / 3-hydroxybutyryl-CoA epimerase / enoyl-CoA isomerase: fadB.
(S)-2-Methylbutanoyl-CoA <=> 2-Methylbut-2-enoyl-CoA. (S)-2-Methylbutanoyl-CoA + Acceptor <=> 2-Methylbut-2-enoyl-CoA + Reduced acceptor (R03172, EC 1.3.8.1, 1.3.8.7). Catalysed by butyryl-CoA dehydrogenase: KSS91_13530; acyl-CoA dehydrogenase: KSS91_09025, KSS91_11290, KSS91_11340, KSS91_15440, KSS91_18735.
Links (S)-2-Methylbutanoyl-CoA and CoA. (S)-2-Methylbutanoyl-CoA + Enzyme N6-(dihydrolipoyl)lysine <=> CoA + [Dihydrolipoyllysine-residue (2-methylpropanoyl)transferase] S-(2-methylbutanoyl)dihydrolipoyllysine (R03174, EC 2.3.1.168). Catalysed by 2-oxoisovalerate dehydrogenase E2 component (dihydrolipoyl transacylase): KSS91_16530.
5-Phosphoribosylamine <=> 5'-Phosphoribosylglycinamide. ATP + 5-Phosphoribosylamine + Glycine <=> ADP + Orthophosphate + 5'-Phosphoribosylglycinamide (R04144, EC 6.3.4.13). Catalysed by phosphoribosylamine---glycine ligase: purD (KSS91_03600).
5'-Phosphoribosylglycinamide <=> 5'-Phosphoribosyl-N-formylglycinamide. 10-Formyltetrahydrofolate + 5'-Phosphoribosylglycinamide <=> Tetrahydrofolate + 5'-Phosphoribosyl-N-formylglycinamide (R04325, EC 2.1.2.2). Catalysed by phosphoribosylglycinamide formyltransferase 1: purN (KSS91_20505).
5'-Phosphoribosyl-N-formylglycinamide <=> 2-(Formamido)-N1-(5'-phosphoribosyl)acetamidine. ATP + 5'-Phosphoribosyl-N-formylglycinamide + L-Glutamine + H2O <=> ADP + Orthophosphate + 2-(Formamido)-N1-(5'-phosphoribosyl)acetamidine + L-Glutamate (R04463, EC 6.3.5.3). Catalysed by phosphoribosylformylglycinamidine synthase: purL (KSS91_05665).
2-(Formamido)-N1-(5'-phosphoribosyl)acetamidine <=> Aminoimidazole ribotide. ATP + 2-(Formamido)-N1-(5'-phosphoribosyl)acetamidine <=> ADP + Orthophosphate + Aminoimidazole ribotide (R04208, EC 6.3.3.1). Catalysed by phosphoribosylformylglycinamidine cyclo-ligase: purM (KSS91_20500).
Aminoimidazole ribotide <=> 5-Carboxyamino-1-(5-phospho-D-ribosyl)imidazole. ATP + Aminoimidazole ribotide + HCO3- <=> ADP + Orthophosphate + 5-Carboxyamino-1-(5-phospho-D-ribosyl)imidazole (R07404, EC 6.3.4.18). Catalysed by 5-(carboxyamino)imidazole ribonucleotide synthase: KSS91_00325.
5-Carboxyamino-1-(5-phospho-D-ribosyl)imidazole <=> 1-(5-Phospho-D-ribosyl)-5-amino-4-imidazolecarboxylate (R07405, EC 5.4.99.18). Catalysed by 5-(carboxyamino)imidazole ribonucleotide mutase: purE (KSS91_00330).
1-(5-Phospho-D-ribosyl)-5-amino-4-imidazolecarboxylate <=> 1-(5'-Phosphoribosyl)-5-amino-4-(N-succinocarboxamide)-imidazole. ATP + 1-(5-Phospho-D-ribosyl)-5-amino-4-imidazolecarboxylate + L-Aspartate <=> ADP + Orthophosphate + 1-(5'-Phosphoribosyl)-5-amino-4-(N-succinocarboxamide)-imidazole (R04591, EC 6.3.2.6). Catalysed by phosphoribosylaminoimidazole-succinocarboxamide synthase: KSS91_07340.
1-(5'-Phosphoribosyl)-5-amino-4-(N-succinocarboxamide)-imidazole <=> 1-(5'-Phosphoribosyl)-5-amino-4-imidazolecarboxamide. 1-(5'-Phosphoribosyl)-5-amino-4-(N-succinocarboxamide)-imidazole <=> Fumarate + 1-(5'-Phosphoribosyl)-5-amino-4-imidazolecarboxamide (R04559, EC 4.3.2.2). Catalysed by adenylosuccinate lyase: purB (KSS91_18535).
1-(5'-Phosphoribosyl)-5-amino-4-imidazolecarboxamide <=> 1-(5'-Phosphoribosyl)-5-formamido-4-imidazolecarboxamide. 10-Formyltetrahydrofolate + 1-(5'-Phosphoribosyl)-5-amino-4-imidazolecarboxamide <=> Tetrahydrofolate + 1-(5'-Phosphoribosyl)-5-formamido-4-imidazolecarboxamide (R04560, EC 2.1.2.3). Catalysed by phosphoribosylaminoimidazolecarboxamide formyltransferase / IMP cyclohydrolase: purH.
5'-Phosphoribosylglycinamide <=> 5'-Phosphoribosyl-N-formylglycinamide. Formate + ATP + 5'-Phosphoribosylglycinamide <=> ADP + Orthophosphate + 5'-Phosphoribosyl-N-formylglycinamide (R06974, EC 6.3.1.21). Catalysed by phosphoribosylglycinamide formyltransferase 2: purT (KSS91_05730).
(2S,3S)-3-Hydroxy-2-methylbutanoyl-CoA <=> 2-Methylacetoacetyl-CoA. (2S,3S)-3-Hydroxy-2-methylbutanoyl-CoA + NAD+ <=> 2-Methylacetoacetyl-CoA + NADH + H+ (R04203, EC 1.1.1.35). Catalysed by 3-hydroxyacyl-CoA dehydrogenase / enoyl-CoA hydratase / 3-hydroxybutyryl-CoA epimerase: KSS91_19980; 3-hydroxyacyl-CoA dehydrogenase / enoyl-CoA hydratase / 3-hydroxybutyryl-CoA epimerase / enoyl-CoA isomerase: fadB.
(2S,3S)-3-Hydroxy-2-methylbutanoyl-CoA <=> 2-Methylbut-2-enoyl-CoA. (2S,3S)-3-Hydroxy-2-methylbutanoyl-CoA <=> 2-Methylbut-2-enoyl-CoA + H2O (R04204, EC 4.2.1.17). Catalysed by enoyl-CoA hydratase: KSS91_13535; 3-hydroxyacyl-CoA dehydrogenase / enoyl-CoA hydratase / 3-hydroxybutyryl-CoA epimerase: KSS91_19980; 3-hydroxyacyl-CoA dehydrogenase / enoyl-CoA hydratase / 3-hydroxybutyryl-CoA epimerase / enoyl-CoA isomerase: fadB.
2-Octaprenyl-6-methoxy-1,4-benzoquinone <=> 2-Octaprenyl-3-methyl-6-methoxy-1,4-benzoquinone. 2-Octaprenyl-6-methoxy-1,4-benzoquinone + S-Adenosyl-L-methionine <=> 2-Octaprenyl-3-methyl-6-methoxy-1,4-benzoquinone + S-Adenosyl-L-homocysteine (R04990). Catalysed by demethylmenaquinone methyltransferase / 2-methoxy-6-polyprenyl-1,4-benzoquinol methylase: ubiE.
Ethanol <=> Acetaldehyde. Ethanol + 2 Ferricytochrome c <=> 2 Ferrocytochrome c + Acetaldehyde + 2 H+ (R05198, EC 1.1.2.8). Catalysed by alcohol dehydrogenase (cytochrome c): KSS91_16420.
2-Octaprenyl-3-methyl-5-hydroxy-6-methoxy-1,4-benzoquinone <=> Ubiquinone-8. 2-Octaprenyl-3-methyl-5-hydroxy-6-methoxy-1,4-benzoquinone + S-Adenosyl-L-methionine <=> Ubiquinone-8 + S-Adenosyl-L-homocysteine (R05614, EC 2.1.1.64). Catalysed by 2-polyprenyl-6-hydroxyphenyl methylase / 3-demethylubiquinone-9 3-methyltransferase: ubiG.
Tabtoxinine-beta-lactam <=> N1-Acetyl-tabtoxinine-beta-lactam. Acetyl-CoA + Tabtoxinine-beta-lactam <=> CoA + N1-Acetyl-tabtoxinine-beta-lactam (R10893, EC 2.3.1.-). Catalysed by acetyltransferase: KSS91_03445.
UDP-glucose <=> D-Glucose 1-phosphate. UTP + D-Glucose 1-phosphate <=> Diphosphate + UDP-glucose (R00289, EC 2.7.7.9). Catalysed by UTP--glucose-1-phosphate uridylyltransferase: galU (KSS91_09390), galU (KSS91_13265).
D-Fructose <=> D-Fructose 6-phosphate. ATP + D-Fructose <=> ADP + D-Fructose 6-phosphate (R00760, EC 2.7.1.4). Catalysed by fructokinase: KSS91_13780.
(S)-3-Methyl-2-oxopentanoic acid + Enzyme N6-(lipoyl)lysine <=> [Dihydrolipoyllysine-residue (2-methylpropanoyl)transferase] S-(2-methylbutanoyl)dihydrolipoyllysine + CO2 (R04225, EC 1.2.4.4). Catalysed by 2-oxoisovalerate dehydrogenase E1 component subunit alpha: KSS91_16520; 2-oxoisovalerate dehydrogenase E1 component subunit beta: KSS91_16525.
Enzyme N6-(dihydrolipoyl)lysine + NAD+ <=> Enzyme N6-(lipoyl)lysine + NADH + H+ (R07618, EC 1.8.1.4). Catalysed by dihydrolipoyl dehydrogenase: lpdA.

[Other genes on the map]
glpE (KSS91_26265): thiosulfate sulfurtransferase GlpE [K02439; EC 2.8.1.1]
plsX (KSS91_21735): phosphate acyltransferase PlsX [K03621; EC 2.3.1.274]
KSS91_19785: SidA/IucD/PvdA family monooxygenase [K10531; EC 1.14.13.195, 1.14.13.196]

The pathway described above: Biosynthesis of secondary metabolites - Pseudomonas azerbaijanorientalis
KEGG pathway paze01110

[Modules complete in this genome]
Valine/isoleucine biosynthesis, pyruvate => valine / 2-oxobutanoate => isoleucine (M00019)
Cysteine biosynthesis, serine => cysteine (M00021)
Shikimate pathway, phosphoenolpyruvate + erythrose-4P => chorismate (M00022)
Tryptophan biosynthesis, chorismate => tryptophan (M00023)
Phenylalanine biosynthesis, chorismate => phenylpyruvate => phenylalanine (M00024)
Riboflavin biosynthesis, plants and bacteria, GTP => riboflavin/FMN/FAD (M00125)
Histidine biosynthesis, PRPP => histidine (M00026)
Tyrosine biosynthesis, chorismate => arogenate => tyrosine (M00040)
Ubiquinone biosynthesis, prokaryotes, chorismate (+ polyprenyl-PP) => ubiquinol (M00117)
Pantothenate biosynthesis, valine/L-aspartate => pantothenate (M00119)
Threonine biosynthesis, aspartate => homoserine => threonine (M00018)
Heme biosynthesis, plants and bacteria, glutamate => heme (M00121)
Leucine biosynthesis, 2-oxoisovalerate => 2-oxoisocaproate (M00432)
Siroheme biosynthesis, glutamyl-tRNA => siroheme (M00846)
dTDP-L-Rha biosynthesis, Glc-1P => dTDP-L-Rha (M00793)

[Related pathways]
Glycolysis / Gluconeogenesis; Citrate cycle (TCA cycle); Pentose phosphate pathway; Ascorbate and aldarate metabolism; Mycolic acid biosynthesis; Ubiquinone and other terpenoid-quinone biosynthesis; Arginine biosynthesis; Purine metabolism; Alanine, aspartate and glutamate metabolism; Glycine, serine and threonine metabolism; Monobactam biosynthesis; Cysteine and methionine metabolism; Valine, leucine and isoleucine degradation; Valine, leucine and isoleucine biosynthesis; Lysine biosynthesis; Carbapenem biosynthesis; Histidine metabolism; Tryptophan metabolism; Phenylalanine, tyrosine and tryptophan biosynthesis; Novobiocin biosynthesis; Phosphonate and phosphinate metabolism; Cyanoamino acid metabolism; Starch and sucrose metabolism; Streptomycin biosynthesis; Polyketide sugar unit biosynthesis; Acarbose and validamycin biosynthesis; Glycerophospholipid metabolism; alpha-Linolenic acid metabolism; Glyoxylate and dicarboxylate metabolism; Butanoate metabolism; Riboflavin metabolism; Pantothenate and CoA biosynthesis; Porphyrin metabolism; Terpenoid backbone biosynthesis; Biosynthesis of various plant secondary metabolites
